A KEGG organism pathway
Organism: Clinocottus analis (woolly sculpin) (Eukaryotes > Animals > Fishes > other Teleostei) (part 7 of 12)
Derived from the reference map by orthology, which does not show that the pathway is active here.

## Further reactions
  CoA <=> Acyl-carrier protein. CoA + Apo-[acyl-carrier protein] <=> Adenosine 3',5'-bisphosphate + Acyl-carrier protein (R01625, EC 2.7.8.-). Catalysed by 4'-phosphopantetheinyl transferase: aasdhppt (137790751).
  Pantetheine 4'-phosphate <=> Dephospho-CoA. Dephospho-CoA + H2O <=> Pantetheine 4'-phosphate + AMP (R03036, EC 3.6.1.9). Catalysed by ectonucleotide pyrophosphatase/phosphodiesterase family member 1/3: 137784556, enpp1 (137785533).
  Acetyl-CoA <=> Malonyl-CoA. Malonyl-CoA <=> Acetyl-CoA + CO2 (R00233, EC 4.1.1.9). Catalysed by malonyl-CoA decarboxylase: mlycd (137803795).
  Malonyl-CoA <=> Very-long-chain 3-oxoacyl-CoA. Very-long-chain acyl-CoA + Malonyl-CoA <=> Very-long-chain 3-oxoacyl-CoA + CO2 + CoA (R10825, EC 2.3.1.199). Catalysed by elongation of very long chain fatty acids protein 6: 137789365, elovl6; elongation of very long chain fatty acids protein 5: elovl5 (137779683), 137787303; elongation of very long chain fatty acids protein 1: elovl1a (137780952), elovl1b (137794638); elongation of very long chain fatty acids protein 4: 137785555, 137794562, elovl8b (137794563), elovl4a (137799557), elovl8a (137804059); elongation of very long chain fatty acids protein 7: elovl7a (137779029).
  Acetoacetyl-CoA <=> Acetoacetate. Succinyl-CoA + Acetoacetate <=> Succinate + Acetoacetyl-CoA (R00410, EC 2.8.3.5). Catalysed by 3-oxoacid CoA-transferase: oxct1a (137805124).
  Acetoacetyl-CoA <=> Acetoacetate. ATP + Acetoacetate + CoA <=> AMP + Diphosphate + Acetoacetyl-CoA (R01357, EC 6.2.1.16). Catalysed by acetoacetyl-CoA synthetase: aacs (137805273).
  Cholesterol <=> Cholesterol sulfate. Cholesterol + Sulfate <=> Cholesterol sulfate + H2O (R08941, EC 3.1.6.2). Catalysed by steryl-sulfatase: sts (137794087).
  Cholesterol <=> Cholesterol sulfate. Cholesterol + 3'-Phosphoadenylyl sulfate <=> Cholesterol sulfate + Adenosine 3',5'-bisphosphate (R08977, EC 2.8.2.2). Catalysed by alcohol sulfotransferase: 137781388.
  Cholesterol <=> 7-Dehydrocholesterol. Cholesterol + Oxygen + NADH + H+ <=> 7-Dehydrocholesterol + NAD+ + 2 H2O (R11007, EC 1.14.19.21). Catalysed by cholesterol 7-desaturase: zgc:92275 (137784128).
  Cholesterol <=> 7-Dehydrocholesterol. Cholesterol + Oxygen + NADPH + H+ <=> 7-Dehydrocholesterol + NADP+ + 2 H2O (R11008, EC 1.14.19.21). Catalysed by cholesterol 7-desaturase: zgc:92275.
  3alpha,7alpha-Dihydroxy-5beta-cholestane <=> 3alpha,7alpha,12alpha-Trihydroxy-5beta-cholestane. 3alpha,7alpha-Dihydroxy-5beta-cholestane + [Reduced NADPH---hemoprotein reductase] + Oxygen <=> 3alpha,7alpha,12alpha-Trihydroxy-5beta-cholestane + [Oxidized NADPH---hemoprotein reductase] + H2O (R07204, EC 1.14.14.139). Catalysed by sterol 12-alpha-hydroxylase: 137782089.
  Episterol <=> 5,7,24(28)-Ergostatrienol. Episterol + 2 Ferrocytochrome b5 + Oxygen + 2 H+ <=> 5,7,24(28)-Ergostatrienol + 2 Ferricytochrome b5 + 2 H2O (R07505). Catalysed by Delta7-sterol 5-desaturase: sc5d, 137803815.
  24-Methylenecholesterol <=> 24-epi-Campesterol. 24-Methylenecholesterol + NADPH + H+ <=> 24-epi-Campesterol + NADP+ (R11096, EC 1.3.1.-). Catalysed by Delta24-sterol reductase: dhcr24.
  Carnosine <=> beta-Alanyl-N(pi)-methyl-L-histidine. S-Adenosyl-L-methionine + Carnosine <=> S-Adenosyl-L-homocysteine + beta-Alanyl-N(pi)-methyl-L-histidine (R02144, EC 2.1.1.22). Catalysed by carnosine N-methyltransferase: carnmt1 (137805456).
  beta-Alanine <=> Carnosine. Carnosine + H2O <=> beta-Alanine + L-Histidine (R01166, EC 3.4.13.18). Catalysed by cytosolic nonspecific dipeptidase: cndp2 (137784592).
  3-Oxopropanoate <=> beta-Alanine. beta-Alanine + 2-Oxoglutarate <=> 3-Oxopropanoate + L-Glutamate (R00908, EC 2.6.1.19). Catalysed by 4-aminobutyrate aminotransferase / (S)-3-amino-2-methylpropionate transaminase: abat.
  Propanoyl-CoA <=> (S)-Methylmalonyl-CoA. (S)-Methylmalonyl-CoA <=> Propanoyl-CoA + CO2 (R00923, EC 4.1.1.-). Catalysed by ethylmalonyl-CoA/methylmalonyl-CoA decarboxylase: echdc1 (137799530).
  Methylmalonate <=> (R)-Methylmalonyl-CoA. Methylmalonate + CoA + ATP <=> (R)-Methylmalonyl-CoA + AMP + Diphosphate (R03383, EC 6.2.1.-). Catalysed by malonyl-CoA/methylmalonyl-CoA synthetase: acsf3 (137787600).
  Propanoyl-CoA <=> 2-Methylacetoacetyl-CoA. Propanoyl-CoA + Acetyl-CoA <=> CoA + 2-Methylacetoacetyl-CoA (R00927, EC 2.3.1.16). Catalysed by acetyl-CoA acyltransferase 2: acaa2; acetyl-CoA acyltransferase: hadhb; acetyl-CoA acyltransferase 1: acaa1.
  Propanoyl-CoA <=> Enzyme N6-(S-propyldihydrolipoyl)lysine. Propanoyl-CoA + Enzyme N6-(dihydrolipoyl)lysine <=> CoA + Enzyme N6-(S-propyldihydrolipoyl)lysine (R10998, EC 2.3.1.168). Catalysed by 2-oxoisovalerate dehydrogenase E2 component (dihydrolipoyl transacylase): dbt.
  2,5-Dichloro-4-oxohex-2-enedioate <=> 2,5-Dichloro-carboxymethylenebut-2-en-4-olide. 2,5-Dichloro-carboxymethylenebut-2-en-4-olide + H2O <=> 2,5-Dichloro-4-oxohex-2-enedioate (R06835, EC 3.1.1.45). Catalysed by carboxymethylenebutenolidase: cmbl (137788767).
  L-Glutamate <=> L-Glutamine. L-Glutamine + H2O <=> L-Glutamate + Ammonia (R00256, EC 3.5.1.2, 6.3.5.5). Catalysed by glutaminase: glsb (137783314), 137793855, gls2b (137796627), 137800625; carbamoyl-phosphate synthase / aspartate carbamoyltransferase / dihydroorotase: cad.
  2-Oxoglutaramate <=> 2-Oxoglutarate. 2-Oxoglutaramate + H2O <=> 2-Oxoglutarate + Ammonia (R00269, EC 3.5.1.3). Catalysed by omega-amidase: nit2 (137795404).
  L-Glutamate <=> (S)-1-Pyrroline-5-carboxylate. (S)-1-Pyrroline-5-carboxylate + NAD+ + 2 H2O <=> L-Glutamate + NADH + H+ (R00707, EC 1.2.1.88). Catalysed by 1-pyrroline-5-carboxylate dehydrogenase: aldh4a1.
  2-Oxoglutarate <=> L-Glutamate. L-Glutamate + NAD+ + H2O <=> 2-Oxoglutarate + Ammonia + NADH + H+ (R00243, EC 1.4.1.3). Catalysed by glutamate dehydrogenase (NAD(P)+): glud1b, 137803393.
  Glycine + 2-Oxoglutarate <=> Glyoxylate + L-Glutamate. Glycine + H2O + Oxygen <=> Glyoxylate + Ammonia + Hydrogen peroxide (R00366, EC 1.4.3.3). Catalysed by D-amino-acid oxidase: 137805474.
  Glyoxylate <=> Glycolate. Glycolate + NADP+ <=> Glyoxylate + NADPH + H+ (R00465, EC 1.1.1.79). Catalysed by glyoxylate/hydroxypyruvate reductase: grhpra, grhprb.
  Glyoxylate <=> (4R)-4-Hydroxy-2-oxoglutarate. (4R)-4-Hydroxy-2-oxoglutarate <=> Pyruvate + Glyoxylate (R00471, EC 4.1.3.16). Catalysed by 4-hydroxy-2-oxoglutarate aldolase: hoga1 (137798769).
  (4R)-4-Hydroxy-2-oxoglutarate <=> L-erythro-4-Hydroxyglutamate. L-erythro-4-Hydroxyglutamate + 2-Oxoglutarate <=> (4R)-4-Hydroxy-2-oxoglutarate + L-Glutamate (R05052, EC 2.6.1.1). Catalysed by aspartate aminotransferase, cytoplasmic: got1l1, got1, 137798762; aspartate aminotransferase, mitochondrial: 137786615.
  L-erythro-4-Hydroxyglutamate <=> L-1-Pyrroline-3-hydroxy-5-carboxylate. L-1-Pyrroline-3-hydroxy-5-carboxylate + NAD+ + 2 H2O <=> L-erythro-4-Hydroxyglutamate + NADH + H+ (R04444, EC 1.2.1.88). Catalysed by 1-pyrroline-5-carboxylate dehydrogenase: aldh4a1.
  L-erythro-4-Hydroxyglutamate <=> L-1-Pyrroline-3-hydroxy-5-carboxylate. L-1-Pyrroline-3-hydroxy-5-carboxylate + NADP+ + 2 H2O <=> L-erythro-4-Hydroxyglutamate + NADPH + H+ (R04445, EC 1.2.1.88). Catalysed by 1-pyrroline-5-carboxylate dehydrogenase: aldh4a1.
  L-erythro-4-Hydroxyglutamate <=> L-4-Hydroxyglutamate semialdehyde. L-erythro-4-Hydroxyglutamate + NADH + H+ <=> L-4-Hydroxyglutamate semialdehyde + NAD+ + H2O (R05051, EC 1.2.1.88). Catalysed by 1-pyrroline-5-carboxylate dehydrogenase: aldh4a1.
  L-Serine + Glyoxylate <=> Glycine + Hydroxypyruvate. L-Serine + Pyruvate <=> Hydroxypyruvate + L-Alanine (R00585, EC 2.6.1.51). Catalysed by alanine-glyoxylate transaminase / serine-glyoxylate transaminase / serine-pyruvate transaminase: agxtb, agxta.
  Pyridoxine <=> Pyridoxine phosphate. Pyridoxine + Orthophosphate <=> Pyridoxine phosphate + H2O (R01911, EC 3.1.3.74). Catalysed by pyridoxal phosphatase: pdxp (137779083); pyridoxal phosphate phosphatase PHOSPHO2: phospho2 (137785610).
  Hydroxypyruvate <=> 2-Hydroxy-3-oxopropanoate (R01394, EC 5.3.1.22). Catalysed by hydroxypyruvate isomerase: hyi (137795600).
  Glycine <=> L-2-Amino-3-oxobutanoic acid. Acetyl-CoA + Glycine <=> CoA + L-2-Amino-3-oxobutanoic acid (R00371, EC 2.3.1.29). Catalysed by glycine C-acetyltransferase: gcat (137786818).
  L-Threonine <=> L-2-Amino-3-oxobutanoic acid. L-Threonine + NAD+ <=> L-2-Amino-3-oxobutanoic acid + NADH + H+ (R01465, EC 1.1.1.103). Catalysed by threonine 3-dehydrogenase: tdh (137786049), tdh2 (137788094), 137793850.
  L-Aspartate <=> N-Acetyl-L-aspartate. Acetyl-CoA + L-Aspartate <=> CoA + N-Acetyl-L-aspartate (R00487, EC 2.3.1.17). Catalysed by aspartate N-acetyltransferase: aspnat (137792070), 137793338.
  L-Aspartate <=> N-Acetyl-L-aspartate. N-Acetyl-L-aspartate + H2O <=> Acetate + L-Aspartate (R00488, EC 3.5.1.15). Catalysed by aspartoacylase: aspa (137802409).
  D-Aspartate <=> Oxaloacetate. D-Aspartate + H2O + Oxygen <=> Oxaloacetate + Ammonia + Hydrogen peroxide (R00359, EC 1.4.3.1). Catalysed by D-aspartate oxidase: ddo (137788244).
  Acetate <=> Acetyl adenylate. ATP + Acetate <=> Diphosphate + Acetyl adenylate (R00316, EC 6.2.1.1). Catalysed by acetyl-CoA synthetase: acss2l, 137785467, acss2, acss1.
  Acetyl adenylate <=> Acetyl-CoA. Acetyl adenylate + CoA <=> AMP + Acetyl-CoA (R00236, EC 6.2.1.1). Catalysed by acetyl-CoA synthetase: acss2l, 137785467, acss2, acss1.
  Acetaldehyde <=> Acetate. Acetaldehyde + NAD+ + H2O <=> Acetate + NADH + H+ (R00710, EC 1.2.1.3). Catalysed by aldehyde dehydrogenase (NAD+): 137781087, aldh16a1, 137790385, 137790646, aldh3a2b; aldehyde dehydrogenase family 9 member A1: aldh9a1b, aldh9a1a.1; aldehyde dehydrogenase family 7 member A1: aldh7a1.
  Acetaldehyde <=> Acetate. Acetaldehyde + NADP+ + H2O <=> Acetate + NADPH + H+ (R00711, EC 1.2.1.5). Catalysed by aldehyde dehydrogenase (NAD(P)+): aldh3b4, aldh3b1.
  Pyruvate <=> (R)-Lactate. (R)-Lactate + 2 Ferricytochrome c <=> Pyruvate + 2 Ferrocytochrome c + 2 H+ (R00197, EC 1.1.2.4). Catalysed by D-lactate dehydrogenase (cytochrome): ldhd (137804791).
  Acetyl phosphate <=> Acetate. Acetyl phosphate + H2O <=> Acetate + Orthophosphate (R00317, EC 3.6.1.7). Catalysed by acylphosphatase: 137779927, acyp1 (137787977).
  Pyruvate <=> Acetyl-CoA. Pyruvate + CoA + NAD+ <=> Acetyl-CoA + CO2 + NADH + H+ (R00209, EC 1.2.1.104). Catalysed by pyruvate dehydrogenase E1 component subunit alpha: pdha1b (137789012), pdha1a (137802848); pyruvate dehydrogenase E1 component subunit beta: pdhb (137798901); dihydrolipoyl dehydrogenase: dldh; pyruvate dehydrogenase E2 component (dihydrolipoyllysine-residue acetyltransferase): dlat (137802741).
  Pyruvate <=> (S)-Lactate. (S)-Lactate + NAD+ <=> Pyruvate + NADH + H+ (R00703, EC 1.1.1.27). Catalysed by L-lactate dehydrogenase: ldhba (137791436), ldhbb (137803790), ldha (137803868).
  Pyruvate <=> L-Cysteine. L-Cysteine + H2O <=> Hydrogen sulfide + Pyruvate + Ammonia (R00782, EC 4.4.1.1, 4.4.1.13). Catalysed by kynurenine---oxoglutarate transaminase / cysteine-S-conjugate beta-lyase / glutamine---phenylpyruvate transaminase: 137793714; cystathionine gamma-lyase: 137794740.
  L-Cystine <=> Thiocysteine. L-Cystine + H2O <=> Pyruvate + Ammonia + Thiocysteine (R02408, EC 4.4.1.1, 4.4.1.13). Catalysed by kynurenine---oxoglutarate transaminase / cysteine-S-conjugate beta-lyase / glutamine---phenylpyruvate transaminase: 137793714; cystathionine gamma-lyase: 137794740.
  L-Cysteate <=> 3-Sulfopyruvate. L-Cysteate + 2-Oxoglutarate <=> 3-Sulfopyruvate + L-Glutamate (R02433, EC 2.6.1.1). Catalysed by aspartate aminotransferase, cytoplasmic: got1l1, got1, 137798762; aspartate aminotransferase, mitochondrial: 137786615.
  Pyruvate <=> Mercaptopyruvate. Mercaptopyruvate + Thioredoxin <=> Hydrogen sulfide + Pyruvate + Thioredoxin disulfide (R03105, EC 2.8.1.2). Catalysed by thiosulfate/3-mercaptopyruvate sulfurtransferase: 137786598, 137786869.
  Mercaptopyruvate <=> L-Cysteine. L-Cysteine + 2-Oxoglutarate <=> Mercaptopyruvate + L-Glutamate (R00895, EC 2.6.1.3). Catalysed by cysteine transaminase: zgc:110843 (137790132).
  3-Sulfinylpyruvate <=> 3-Sulfino-L-alanine. 3-Sulfino-L-alanine + 2-Oxoglutarate <=> 3-Sulfinylpyruvate + L-Glutamate (R02619, EC 2.6.1.1). Catalysed by aspartate aminotransferase, cytoplasmic: got1l1, got1, 137798762; aspartate aminotransferase, mitochondrial: 137786615.
  3-Sulfino-L-alanine <=> L-Cysteine. L-Cysteine + Oxygen <=> 3-Sulfino-L-alanine (R00893, EC 1.13.11.20). Catalysed by cysteine dioxygenase: cdo1 (137779264).
  L-Cysteine + [Enzyme]-cysteine <=> [Enzyme]-S-sulfanylcysteine. [Enzyme]-cysteine + L-Cysteine <=> [Enzyme]-S-sulfanylcysteine + L-Alanine (R07460, EC 2.8.1.7). Catalysed by cysteine desulfurase: nfs1 (137796975).
  3-Sulfino-L-alanine <=> Hypotaurine. 3-Sulfino-L-alanine <=> Hypotaurine + CO2 (R02466, EC 4.1.1.15, 4.1.1.29). Catalysed by glutamate decarboxylase: 137782475, gad2, gad3, 137804518; sulfinoalanine decarboxylase / aspartate 1-decarboxylase: csad.
  Taurine <=> L-Cysteate. L-Cysteate <=> Taurine + CO2 (R01682, EC 4.1.1.15, 4.1.1.29). Catalysed by glutamate decarboxylase: 137782475, gad2, gad3, 137804518; sulfinoalanine decarboxylase / aspartate 1-decarboxylase: csad.
  Mercaptopyruvate <=> L-Cysteine. L-Cysteine + 2-Oxoglutarate <=> Mercaptopyruvate + Glutamate (R00896, EC 2.6.1.1). Catalysed by aspartate aminotransferase, cytoplasmic: got1l1, got1, 137798762; aspartate aminotransferase, mitochondrial: 137786615.
  Phosphoenolpyruvate <=> Pyruvate. Nucleoside triphosphate + Pyruvate <=> NDP + Phosphoenolpyruvate (R02320, EC 2.7.1.40). Catalysed by pyruvate kinase: pklr, pkmb, pkma.
  Oxaloacetate <=> L-Aspartate. L-Aspartate + H2O + Oxygen <=> Oxaloacetate + Ammonia + Hydrogen peroxide (R00357, EC 1.4.3.2). Catalysed by L-amino-acid oxidase: il4i1, 137792538, 137792539.
  2-Oxoglutarate <=> Succinyl-CoA. 2-Oxoglutarate + CoA + NAD+ <=> Succinyl-CoA + CO2 + NADH + H+ (R08549, EC 1.2.1.105). Catalysed by 2-oxoglutarate dehydrogenase E1 component: ogdhl, ogdha, ogdhb; dihydrolipoyl dehydrogenase: dldh; 2-oxoglutarate dehydrogenase E2 component (dihydrolipoamide succinyltransferase): 137785906, dlst.
  D-Glutamate <=> D-Glutamine. D-Glutamine + H2O <=> D-Glutamate + Ammonia (R01579, EC 3.5.1.2). Catalysed by glutaminase: glsb, 137793855, gls2b, 137800625.
  D-Glutamate <=> 5-Oxo-D-proline. D-Glutamate <=> 5-Oxo-D-proline + H2O (R01583, EC 4.2.1.48). Catalysed by D-glutamate cyclase: dglucy (137803305).
  trans,trans-Farnesyl diphosphate <=> Squalene. 2 trans,trans-Farnesyl diphosphate + NADPH + H+ <=> Squalene + 2 Diphosphate + NADP+ (R06223, EC 2.5.1.21). Catalysed by farnesyl-diphosphate farnesyltransferase: fdft1.
  Lanosterol <=> 4,4-Dimethyl-5alpha-cholesta-8,14,24-trien-3beta-ol. Lanosterol + 6 Reduced ferredoxin + 6 H+ + 3 Oxygen <=> 4,4-Dimethyl-5alpha-cholesta-8,14,24-trien-3beta-ol + Formate + 6 Oxidized ferredoxin + 4 H2O (R12323, EC 1.14.15.36). Catalysed by sterol 14alpha-demethylase: cyp51a1.
  Zymosterol <=> 5alpha-Cholesta-7,24-dien-3beta-ol (R04804, EC 5.3.3.5). Catalysed by cholestenol Delta-isomerase: ebp.
  Desmosterol <=> Cholesterol. Cholesterol + NADP+ <=> Desmosterol + H+ + NADPH (R01457, EC 1.3.1.72). Catalysed by Delta24-sterol reductase: dhcr24.
  7-Dehydrodesmosterol <=> 7-Dehydrocholesterol. 7-Dehydrodesmosterol + NADPH + H+ <=> 7-Dehydrocholesterol + NADP+ (R07507, EC 1.3.1.72). Catalysed by Delta24-sterol reductase: dhcr24.
  Lathosterol <=> 5alpha-Cholesta-7,24-dien-3beta-ol. Lathosterol + NADP+ <=> 5alpha-Cholesta-7,24-dien-3beta-ol + NADPH + H+ (R05703, EC 1.3.1.72). Catalysed by Delta24-sterol reductase: dhcr24.
  2-Methylpropanoyl-CoA <=> 2-Methylprop-2-enoyl-CoA. 2-Methylpropanoyl-CoA + Acceptor <=> 2-Methylprop-2-enoyl-CoA + Reduced acceptor (R02661, EC 1.3.8.1, 1.3.8.5, 1.3.8.7, 1.3.99.-). Catalysed by butyryl-CoA dehydrogenase: acads; acyl-CoA dehydrogenase: acadm; short-chain 2-methylacyl-CoA dehydrogenase: acadsb; isobutyryl-CoA dehydrogenase: acad8 (137790927).
  2-Methylprop-2-enoyl-CoA <=> (S)-3-Hydroxyisobutyryl-CoA. 2-Methylprop-2-enoyl-CoA + H2O <=> (S)-3-Hydroxyisobutyryl-CoA (R04224, EC 4.2.1.17). Catalysed by enoyl-CoA hydratase: echs1; enoyl-CoA hydratase / 3-hydroxyacyl-CoA dehydrogenase / 3,2-trans-enoyl-CoA isomerase: ehhadh; enoyl-CoA hydratase / long-chain 3-hydroxyacyl-CoA dehydrogenase: hadhab.
  (S)-3-Hydroxyisobutyryl-CoA <=> (S)-3-Hydroxyisobutyrate. (S)-3-Hydroxyisobutyryl-CoA + H2O <=> CoA + (S)-3-Hydroxyisobutyrate (R05064, EC 3.1.2.4). Catalysed by 3-hydroxyisobutyryl-CoA hydrolase: hibch.
  (S)-3-Hydroxyisobutyrate <=> (S)-Methylmalonate semialdehyde. (S)-3-Hydroxyisobutyrate + NAD+ <=> (S)-Methylmalonate semialdehyde + NADH + H+ (R05066, EC 1.1.1.31). Catalysed by 3-hydroxyisobutyrate dehydrogenase: hibadhb (137781242), hibadha (137784664).
  (S)-Methylmalonate semialdehyde <=> Propanoyl-CoA. (S)-Methylmalonate semialdehyde + CoA + NAD+ <=> Propanoyl-CoA + CO2 + NADH + H+ (R00935, EC 1.2.1.27). Catalysed by malonate-semialdehyde dehydrogenase (acetylating) / methylmalonate-semialdehyde dehydrogenase: 137785379, 137787633.
  (S)-Methylmalonate semialdehyde <=> Methylmalonate. (S)-Methylmalonate semialdehyde + NAD+ + H2O <=> Methylmalonate + NADH + H+ (R03869, EC 1.2.1.3). Catalysed by aldehyde dehydrogenase (NAD+): 137781087, aldh16a1, 137790385, 137790646, aldh3a2b; aldehyde dehydrogenase family 9 member A1: aldh9a1b, aldh9a1a.1; aldehyde dehydrogenase family 7 member A1: aldh7a1.
  (S)-Methylmalonate semialdehyde <=> Methylmalonate. Methylmalonate + Hydrogen peroxide <=> (S)-Methylmalonate semialdehyde + Oxygen + H2O (R03871, EC 1.2.3.1). Catalysed by aldehyde oxidase: 137793877, 137793964, 137794297.
  (S)-Methylmalonate semialdehyde <=> L-3-Aminoisobutanoate. L-3-Aminoisobutanoate + 2-Oxoglutarate <=> (S)-Methylmalonate semialdehyde + L-Glutamate (R04188, EC 2.6.1.22). Catalysed by 4-aminobutyrate aminotransferase / (S)-3-amino-2-methylpropionate transaminase: abat.
  2-Methylpropanoyl-CoA <=> [Dihydrolipoyllysine-residue (2-methylpropanoyl)transferase] S-(2-methylpropanoyl)dihydrolipoyllysine. 2-Methylpropanoyl-CoA + Enzyme N6-(dihydrolipoyl)lysine <=> CoA + [Dihydrolipoyllysine-residue (2-methylpropanoyl)transferase] S-(2-methylpropanoyl)dihydrolipoyllysine (R02662, EC 2.3.1.168). Catalysed by 2-oxoisovalerate dehydrogenase E2 component (dihydrolipoyl transacylase): dbt.
  (9Z,12Z,15Z)-Octadecatrienoic acid <=> Phosphatidylcholine. Phosphatidylcholine + H2O <=> 1-Acyl-sn-glycero-3-phosphocholine + (9Z,12Z,15Z)-Octadecatrienoic acid (R07859, EC 3.1.1.4). Catalysed by secretory phospholipase A2: pla2g1b (137778963), 137783983, 137784019, pla2g3 (137784074), pla2g10 (137787056), proca1 (137790743), pla2g12a (137793127), 137793166, 137794789, 137794790; phospholipase B1, membrane-associated: 137785672, si:dkey-177p2.18 (137785934), plb1 (137788013), 137802386; cytosolic phospholipase A2: 137779760, 137779762, 137779763, 137799059; calcium-independent phospholipase A2: pla2g6 (137802062); HRAS-like suppressor 3: 137787817, 137790122, plaat1l (137794263).
  Phosphatidylcholine <=> Phosphatidate. Phosphatidylcholine + H2O <=> Phosphatidate + Choline (R01310, EC 3.1.4.4). Catalysed by phospholipase D1/2: pld1a (137787467), pld1b (137788632), pld2 (137802557).
  Phosphatidylcholine <=> Phosphatidylserine. Phosphatidylcholine + L-Serine <=> Phosphatidylserine + Choline (R07377). Catalysed by phosphatidylserine synthase 1: ptdss1a (137781738), ptdss1b (137784575).
  (9Z,12Z,15Z)-Octadecatrienoic acid <=> Phosphatidylcholine. Phosphatidylcholine + H2O <=> 2-Acyl-sn-glycero-3-phosphocholine + (9Z,12Z,15Z)-Octadecatrienoic acid (R07860, EC 3.1.1.32). Catalysed by HRAS-like suppressor 3: 137787817, 137790122, plaat1l.
  Phenylpyruvate <=> 2-Hydroxy-3-phenylpropenoate (R01378, EC 5.3.2.1). Catalysed by phenylpyruvate tautomerase: 137790632, mif (137792228).
  L-Phenylalanine <=> Phenylpyruvate. L-Phenylalanine + H2O + Oxygen <=> Phenylpyruvate + Ammonia + Hydrogen peroxide (R00689, EC 1.4.3.2). Catalysed by L-amino-acid oxidase: il4i1, 137792538, 137792539.
  Phenylacetic acid <=> Phenylacetaldehyde. Phenylacetaldehyde + NAD+ + H2O <=> Phenylacetic acid + NADH + H+ (R02536, EC 1.2.1.5). Catalysed by aldehyde dehydrogenase (NAD(P)+): aldh3b4, aldh3b1.
  Phenylacetic acid <=> Phenylacetaldehyde. Phenylacetaldehyde + NADP+ + H2O <=> Phenylacetic acid + NADPH + H+ (R02537, EC 1.2.1.5). Catalysed by aldehyde dehydrogenase (NAD(P)+): aldh3b4, aldh3b1.
  3-Fumarylpyruvate <=> Fumarate + Pyruvate. 3-Fumarylpyruvate + H2O <=> Fumarate + Pyruvate (R01085, EC 3.7.1.5). Catalysed by acylpyruvate hydrolase: fahd1 (137787153).
  Gentisate aldehyde <=> 2,5-Dihydroxybenzoate. 2,5-Dihydroxybenzoate + Hydrogen peroxide <=> Gentisate aldehyde + Oxygen + H2O (R02657, EC 1.2.3.1). Catalysed by aldehyde oxidase: 137793877, 137793964, 137794297.
  L-Phenylalanine <=> Phenethylamine. L-Phenylalanine <=> Phenethylamine + CO2 (R00699, EC 4.1.1.28). Catalysed by aromatic-L-amino-acid/L-tryptophan decarboxylase: 137788421, ddc.
  L-Phenylalanine <=> L-Tyrosine. Tetrahydrobiopterin + L-Phenylalanine + Oxygen <=> Dihydrobiopterin + L-Tyrosine + H2O (R01795, EC 1.14.16.1). Catalysed by phenylalanine-4-hydroxylase: pah (137791435).
  L-Tyrosine + 3,4-Dihydroxy-L-phenylalanine <=> Dopaquinone. 3,4-Dihydroxy-L-phenylalanine + L-Tyrosine + Oxygen <=> Dopaquinone + 3,4-Dihydroxy-L-phenylalanine + H2O (R02078, EC 1.14.18.1). Catalysed by tyrosinase: tyr, 137803064.
  3-(4-Hydroxyphenyl)pyruvate <=> 2-Hydroxy-3-(4-hydroxyphenyl)propenoate (R03342, EC 5.3.2.1). Catalysed by phenylpyruvate tautomerase: 137790632, mif.
  4-Hydroxyphenylacetaldehyde <=> 4-Hydroxyphenylacetate. 4-Hydroxyphenylacetaldehyde + NAD+ + H2O <=> 4-Hydroxyphenylacetate + NADH + H+ (R02695, EC 1.2.1.5). Catalysed by aldehyde dehydrogenase (NAD(P)+): aldh3b4, aldh3b1.
  4-Hydroxyphenylacetaldehyde <=> 4-Hydroxyphenylacetate. 4-Hydroxyphenylacetaldehyde + NADP+ + H2O <=> 4-Hydroxyphenylacetate + NADPH + H+ (R02697, EC 1.2.1.5). Catalysed by aldehyde dehydrogenase (NAD(P)+): aldh3b4, aldh3b1.
  Mandelonitrile <=> Prunasin. Prunasin + H2O <=> Mandelonitrile + D-Glucose (R02558, EC 3.2.1.21). Catalysed by beta-glucosidase: gba3 (137792457).
  Prunasin <=> Amygdalin. Prunasin + D-Glucose <=> Amygdalin + H2O (R02985, EC 3.2.1.21). Catalysed by beta-glucosidase: gba3.
  Quercetin <=> Isoquercitrin. Isoquercitrin + H2O <=> Quercetin + beta-D-Glucose (R13065, EC 3.2.1.21). Catalysed by beta-glucosidase: gba3.
  4-Coumaryl alcohol <=> p-Hydroxyphenyl lignin (R04007, EC 1.11.1.7). Catalysed by peroxiredoxin 6: prdx6 (137795490), 137802420.
  Coniferyl alcohol <=> Guaiacyl lignin (R02596, EC 1.11.1.7). Catalysed by peroxiredoxin 6: prdx6, 137802420.
  Sinapyl alcohol <=> Syringyl lignin (R03919, EC 1.11.1.7). Catalysed by peroxiredoxin 6: prdx6, 137802420.
  cis-Aconitate <=> Itaconate. cis-Aconitate <=> Itaconate + CO2 (R02243, EC 4.1.1.6). Catalysed by aconitate decarboxylase: acod1 (137782923), irg1l (137797626).
  Citrate <=> beta-Citryl-L-glutamate. ATP + Citrate + L-Glutamate <=> ADP + Orthophosphate + beta-Citryl-L-glutamate (R10677, EC 6.3.1.17). Catalysed by beta-citrylglutamate/N-acetylaspartylglutamate synthase: rimkla (137800381).
  3-Phospho-D-glyceroyl phosphate <=> 2,3-Bisphospho-D-glycerate (R01662, EC 5.4.2.4). Catalysed by bisphosphoglycerate/phosphoglycerate mutase: bpgm.
  2,3-Bisphospho-D-glycerate <=> 3-Phospho-D-glycerate. 2,3-Bisphospho-D-glycerate + Protein histidine <=> 3-Phospho-D-glycerate + Protein N(tau)-phospho-L-histidine (R01516, EC 5.4.2.11). Catalysed by bisphosphoglycerate/phosphoglycerate mutase: bpgm.
  2,3-Bisphospho-D-glycerate <=> 2-Phospho-D-glycerate. 2,3-Bisphospho-D-glycerate + H2O <=> 2-Phospho-D-glycerate + Orthophosphate (R09532, EC 3.1.3.80). Catalysed by multiple inositol-polyphosphate phosphatase / 2,3-bisphosphoglycerate 3-phosphatase: 137779903, 137780067, minpp1b (137801840).
  D-Ribulose 5-phosphate <=> D-Ribulose. ATP + D-Ribulose <=> ADP + D-Ribulose 5-phosphate (R01526, EC 2.7.1.47). Catalysed by D-ribulokinase: fggy (137781504).
  GTP <=> GMP. GTP + H2O <=> GMP + Diphosphate (R00426, EC 3.6.1.9). Catalysed by ectonucleotide pyrophosphatase/phosphodiesterase family member 1/3: 137784556, enpp1.
  GMP <=> GDP. GDP + H2O <=> GMP + Orthophosphate (R00328, EC 3.6.1.5, 3.6.1.6). Catalysed by apyrase: entpd1, entpd3; ectonucleoside triphosphate diphosphohydrolase 5/6: 137785382, entpd5a (137787941), entpd6 (137803386); soluble calcium-activated nucleotidase 1: cant1a (137786617), cant1b (137795087); ectonucleoside triphosphate diphosphohydrolase 4: 137790068, entpd4 (137805376).
  GDP <=> GTP. GTP + H2O <=> GDP + Orthophosphate (R00335, EC 3.6.1.5). Catalysed by apyrase: entpd1, entpd3.
  Guanosine 3'-diphosphate 5'-triphosphate <=> Guanosine 3',5'-bis(diphosphate). Guanosine 3'-diphosphate 5'-triphosphate + H2O <=> Guanosine 3',5'-bis(diphosphate) + Orthophosphate (R03409, EC 3.6.1.11). Catalysed by exopolyphosphatase: prune1 (137781260).
  Guanosine 3',5'-bis(diphosphate) <=> GDP. Guanosine 3',5'-bis(diphosphate) + H2O <=> GDP + Diphosphate (R00336, EC 3.1.7.2). Catalysed by guanosine-3',5'-bis(diphosphate) 3'-pyrophosphohydrolase: hddc3 (137786479).
  GDP <=> GTP. GTP + Pyruvate <=> GDP + Phosphoenolpyruvate (R00430, EC 2.7.1.40). Catalysed by pyruvate kinase: pklr, pkmb, pkma.
  GTP <=> 3',5'-Cyclic GMP. GTP <=> 3',5'-Cyclic GMP + Diphosphate (R00434, EC 4.6.1.1, 4.6.1.2). Catalysed by adenylate cyclase 2: 137784488, adcy2a (137799542); adenylate cyclase 3: adcy3a (137780950), 137785455; adenylate cyclase 5: adcy5 (137803544); adenylate cyclase 6: 137799902, adcy6a (137800243); adenylate cyclase 7: adcy7 (137779952); adenylate cyclase 8: adcy8 (137779639), si:dkey-206f10.1 (137786102); adenylate cyclase 9: 137786505, adcy9a (137795052); guanylate cyclase soluble subunit alpha: gucy1a2 (137790463), gucy1a1 (137792929); guanylate cyclase soluble subunit beta: 137789158, gucy1b1 (137792930), 137804774; heat-stable enterotoxin receptor: gucy2ca (137786758), gucy2cb (137789503); guanylate cyclase 2D/E: 137792107; guanylate cyclase 2F: gucy2f (137790565), gc2 (137792119); atrial natriuretic peptide receptor 1: npr1b (137781021); guanylate cyclase 2G: gucy2g (137789894).
  3',5'-Cyclic GMP <=> GMP. 3',5'-Cyclic GMP + H2O <=> GMP (R01234, EC 3.1.4.17, 3.1.4.35). Catalysed by rod cGMP-specific 3',5'-cyclic phosphodiesterase subunit alpha: pde6a (137783530); cGMP-inhibited 3',5'-cyclic phosphodiesterase B: pde3b (137798984); dual 3',5'-cyclic-AMP and -GMP phosphodiesterase 11: pde11al (137781205), pde11a (137782897); calcium/calmodulin-dependent 3',5'-cyclic nucleotide phosphodiesterase: pde1cb (137781038), 137782571, pde1ca (137788719), 137796276; rod cGMP-specific 3',5'-cyclic phosphodiesterase subunit beta: pde6b (137783750); cone cGMP-specific 3',5'-cyclic phosphodiesterase subunit alpha': 137780299, pde6c (137789484); retinal rod rhodopsin-sensitive cGMP 3',5'-cyclic phosphodiesterase subunit delta: pde6d (137795630); high affinity cGMP-specific 3',5'-cyclic phosphodiesterase 9: si:dkey-219c10.4 (137783213), pde9ac (137790692), 137794216; cGMP-specific 3',5'-cyclic phosphodiesterase: pde5aa (137794849); cGMP-dependent 3',5'-cyclic phosphodiesterase: pde2a (137790522); cAMP and cAMP-inhibited cGMP 3',5'-cyclic phosphodiesterase 10: pde10a (137779642); cGMP-inhibited 3',5'-cyclic phosphodiesterase A: 137790259, pde3a (137804373).
  Guanine <=> GMP. GMP + Diphosphate <=> Guanine + 5-Phospho-alpha-D-ribose 1-diphosphate (R01229, EC 2.4.2.8). Catalysed by hypoxanthine phosphoribosyltransferase: hprt1 (137795846), hprt1l (137803895).
  Xanthine <=> Xanthosine 5'-phosphate. Xanthosine 5'-phosphate + Diphosphate <=> Xanthine + 5-Phospho-alpha-D-ribose 1-diphosphate (R02142, EC 2.4.2.8). Catalysed by hypoxanthine phosphoribosyltransferase: hprt1, hprt1l.
  Xanthosine 5'-phosphate <=> Xanthosine. Xanthosine 5'-phosphate + H2O <=> Xanthosine + Orthophosphate (R02719, EC 3.1.3.5). Catalysed by 5'-nucleotidase: 137787314; 5'-nucleotidase: nt5e.
  Xanthosine <=> Xanthine. Xanthosine + Orthophosphate <=> Xanthine + alpha-D-Ribose 1-phosphate (R02297, EC 2.4.2.1). Catalysed by purine-nucleoside phosphorylase: pnp4b, pnp5a, pnp6, pnp4a, pnp5b.
  1,7-Dimethylxanthine <=> 5-Acetylamino-6-formylamino-3-methyluracil (R07940, EC 2.3.1.5). Catalysed by arylamine N-acetyltransferase: 137786917.
  1,7-Dimethylxanthine <=> 1,7-Dimethyluric acid. 1,7-Dimethylxanthine + Oxygen + H2O <=> 1,7-Dimethyluric acid + Hydrogen peroxide (R07977, EC 1.17.3.2). Catalysed by xanthine dehydrogenase/oxidase: xdh.
  dGTP <=> dGMP. dGTP + H2O <=> dGMP + Diphosphate (R01855, EC 3.6.1.-). Catalysed by XTP/dITP diphosphohydrolase: itpa (137795509).
  Deoxyguanosine <=> dGMP. ATP + Deoxyguanosine <=> ADP + dGMP (R01967, EC 2.7.1.113). Catalysed by deoxycitidine/deoxyadenosine/deoxyguanosine kinase: dck (137783512); deoxyguanosine kinase: dguok (137805290).
  Deoxyguanosine <=> dGMP. dGMP + H2O <=> Deoxyguanosine + Orthophosphate (R01968, EC 3.1.3.5, 3.1.3.89). Catalysed by 5'-nucleotidase: 137787314; 5'-deoxynucleotidase: hddc2 (137785406); 5'-nucleotidase: nt5e.
  Deoxyguanosine <=> Guanine. Deoxyguanosine + Orthophosphate <=> Guanine + 2-Deoxy-D-ribose 1-phosphate (R01969, EC 2.4.2.1). Catalysed by purine-nucleoside phosphorylase: pnp4b, pnp5a, pnp6, pnp4a, pnp5b.
  Dihydrofolate <=> Folate. Dihydrofolate + NAD+ <=> Folate + NADH + H+ (R02235, EC 1.5.1.3). Catalysed by dihydrofolate reductase: dhfr, zgc:153031.
  Folate <=> Tetrahydrofolate. Tetrahydrofolate + 2 NAD+ <=> Folate + 2 NADH + 2 H+ (R00937, EC 1.5.1.3). Catalysed by dihydrofolate reductase: dhfr, zgc:153031.
  Tetrahydrofolate <=> 10-Formyltetrahydrofolate. 10-Formyltetrahydrofolate + NADP+ + H2O <=> Tetrahydrofolate + CO2 + NADPH + H+ (R00941, EC 1.5.1.6). Catalysed by formyltetrahydrofolate dehydrogenase: aldh1l2 (137791506), aldh1l1 (137796260).
  5,10-Methylenetetrahydrofolate <=> 5-Methyltetrahydrofolate. 5-Methyltetrahydrofolate + NADP+ <=> 5,10-Methylenetetrahydrofolate + NADPH + H+ (R01224, EC 1.5.1.53). Catalysed by methylenetetrahydrofolate reductase (NADPH): mthfr (137800094).
  Tetrahydrofolate <=> Folinic acid. Folinic acid + L-Glutamate <=> Tetrahydrofolate + N-Formyl-L-glutamate (R03189, EC 2.1.2.5). Catalysed by glutamate formiminotransferase / formiminotetrahydrofolate cyclodeaminase: ftcd.
  Folinic acid <=> 5,10-Methenyltetrahydrofolate. ATP + Folinic acid + H+ <=> ADP + Orthophosphate + 5,10-Methenyltetrahydrofolate (R02301, EC 6.3.3.2). Catalysed by 5-formyltetrahydrofolate cyclo-ligase: mthfs (137782458).
  5,10-Methenyltetrahydrofolate <=> 5-Formiminotetrahydrofolate. 5-Formiminotetrahydrofolate + H+ <=> 5,10-Methenyltetrahydrofolate + Ammonia (R02302, EC 4.3.1.4). Catalysed by glutamate formiminotransferase / formiminotetrahydrofolate cyclodeaminase: ftcd.
  Tetrahydrofolate <=> 10-Formyltetrahydrofolate. L-Methionyl-tRNA + 10-Formyltetrahydrofolate <=> Tetrahydrofolate + N-Formylmethionyl-tRNA (R03940, EC 2.1.2.9). Catalysed by methionyl-tRNA formyltransferase: mtfmt (137803268).

The pathway described above: Metabolic pathways - Clinocottus analis (woolly sculpin)
KEGG pathway cana01100
